Reactions with no subsystem in Bartonella bacilliformis
Subsystem of 774.13 (emmamglass/Bacterial_Pathogens_GENRE_Database), a genome-scale metabolic model of Bartonella bacilliformis. It holds 121 reactions and 89 genes.
Identifiers like mbu:Mbur_1899 are KEGG genes, often of other species, which seem to stand in for this genome's matching genes.

- 2 GTP <-> cdiGMP + 2 PPi + 2 H+ in the cytosol. Pled (EC 2.7.7.65), encoded by mbu:Mbur_1899 or mbu:Mbur_2108 or gba:J421_2715 or sfu:Sfum_0719 or din:Selin_2550 or woc:BA177_04115.
- Acyl-[acyl-carrier protein] + NADP <-> trans-2,3-Dehydroacyl-[acyl-carrier protein] + NADPH + H+ in the cytosol. 1.3.1.10-RXN (EC 1.3.1.104, 1.3.1.39), encoded by bbk:BARBAKC583_0396 or mrm:A7982_02081 or bbk:BARBAKC583_1270.
- N-Acetylmuramoyl-Ala + H2O <-> N-Acetyl-D-muramoate + L-Alanine in the cytosol. N-Acetylmuramoyl-Ala amidohydrolase (EC 3.5.1.28), encoded by bbk:BARBAKC583_0904 or jeh:EJN90_06415 or dfg:B0537_14065 or bbk:BARBAKC583_0453 or bbk:BARBAKC583_0802 or pamn:JCM7685_2567 or hcv:FTV88_3289.
- Pyridoxine phosphate + Selenocysteine <-> Pyridoxal phosphate + L-Alanine + H+ + Selenide in the cytosol. Selenocysteine reductase, no gene assigned.
- 0.5 L-Alanine + 0.25 L-Arginine + 0.5 L-Asparagine + 0.5 L-Aspartate + 0.05 L-Cysteine + 0.25 L-Glutamine + 0.5 L-Glutamate + 0.5 Glycine + 0.05 L-Histidine + 0.5 L-Isoleucine + 0.5 L-Leucine + 0.5 L-Lysine + 0.25 L-Methionine + 0.5 L-Phenylalanine + 0.25 L-Proline + 0.5 L-Serine + 0.5 L-Threonine + 0.05 L-Tryptophan + 0.25 L-Tyrosine + 0.5 L-Valine + H2O + 20 ATP -> Protein biosynthesis + 20 ADP + 20 Phosphate in the cytosol. Protein biosynthesis, no gene assigned.
- 0.4 Protein biosynthesis + 0.15 RNA transcription + 0.05 DNA replication + 0.05 Lipid + 0.2 Cofactor Pool + 20 H2O + 20 ATP -> Biomass + 20 ADP + 20 Phosphate in the cytosol. Biomass Reaction, no gene assigned.
- 1.527 L-Glutamate + 0.044 Glycine + 1.153 L-Alanine + 5.7e-05 L-Lysine + 0.414 L-Aspartate + 0.096 L-Arginine + 0.612 L-Serine + 0.123 L-Methionine + 0.004 L-Tryptophan + 0.313 L-Phenylalanine + 0.244 L-Tyrosine + 1.509 L-Leucine + 0.091 L-Histidine + 0.762 L-Proline + 0.249 L-Valine + 0.175 L-Threonine + 0.464 L-Isoleucine + 0.031 L-Cystine <-> Protein in the cytosol. Protein Synthesis C, no gene assigned.
- Protein <-> L-Glutamyl-tRNA-Glu in the cytosol. rxn05787, no gene assigned.
- ATP + L-Glutamate <-> PPi + AMP + L-Glutamyl-tRNA-Glu in the cytosol. Glutamyl-tRNA synthetase, mitochondrial, no gene assigned.
- 33 ATP + 26 L-Glutamate + 12 tRNA-Glu <-> 22 PPi + 43 AMP + 39 H+ + 6 L-Glutamyl-tRNA-Glu in the cytosol. L Glutamate Trna Glu Ligase Amp Forming, no gene assigned.
- 0.4928 L-Glutamate + 0.7723 Glycine + 0.5051 L-Alanine + 0.6114 L-Lysine + 0.2801 L-Aspartate + 0.3653 L-Arginine + 0.4928 L-Glutamine + 0.4091 L-Serine + 0.2145 L-Methionine + 0.1028 L-Tryptophan + 0.3329 L-Phenylalanine + 0.2097 L-Tyrosine + 0.1073 L-Cysteine + 0.6555 L-Leucine + 0.1546 L-Histidine + 0.3041 L-Proline + 0.2801 L-Asparagine + 0.5807 L-Valine + 0.3526 L-Threonine + 0.5107 L-Isoleucine <-> Protein in the cytosol. Protein synthesis (B. subtilis), no gene assigned.
- Pyruvate + L-Methionine <-> L-Alanine + 4-methylthio 2-oxobutyrate in the cytosol. R15-RXN (EC 2.6.1.88), no gene assigned.
- L-met-L-ala + H2O <-> L-Alanine + L-Methionine in the cytosol. aminopeptidase (met-ala), no gene assigned.
- 2 S + S-Adenosyl-L-methionine + Octanoyl-ACP <-> L-Methionine + H+ + 5'-Deoxyadenosine + Lipoyl-ACP in the cytosol. Octanoyl [Acp] Sulfur Sulfurtransferase, encoded by bbk:BARBAKC583_0538.
- S-Adenosyl-L-methionine + 2 S + Protein N6-(octanoyl)lysine <-> L-Methionine + H+ + 5'-Deoxyadenosine + Protein N6-(lipoyl)lysine in the cytosol. Protein N6 Octanoyl Lysine Sulfur Sulfurtransferase, encoded by bbk:BARBAKC583_0538.
- 4-methylthio 2-oxobutyrate + L-Tryptophan -> L-Methionine + p-hydroxyphenylpyruvate in the cytosol. Aminotransferase, no gene assigned.
- Selenide <-> Selenocysteine in the cytosol. RXN-11040, no gene assigned.
- NAD + 4-(Phosphonooxy)-threonine -> NADH + CO2 + 3-Amino-2-oxopropyl phosphate in the cytosol. 4-(phosphonooxy)threonine:NAD oxidoreductase (EC 1.1.1.262), encoded by bbk:BARBAKC583_0504 or rhj:HZY79_12550.
- tRNA uridine + C15812 + ATP <-> tRNA containing s2U + C15811 + PPi + AMP in the cytosol. [enzyme]-S-sulfanylcysteine:tRNA-uridine sulfurtransferase(ATP-hydrolysing) (EC 2.8.1.4), encoded by bbk:BARBAKC583_1016.
- Glycine + 5-Formyltetrahydrofolate + AH2 + tRNA containing s2U <-> tRNA containing cnm5s2U + H2O + Tetrahydrofolate + A in the cytosol. tRNA uridine 5-carboxymethylaminomethyl modification, encoded by tam:Theam_0828 or cle:Clole_4268 or lgt:E4T54_05960 or fmy:HO273_08390 or bbk:BARBAKC583_0010 or bbk:BARBAKC583_0011 or clx:CLAN_0283.
- Butyryl-CoA + A <-> Crotonyl-CoA + AH2 in the cytosol. Butanoyl Coa Acceptor 2 3 Oxidoreductase (EC 1.3.8.1), encoded by fnu:FN1424.
- H2O + NH3 + A <-> Hydroxylamine + AH2 in the cytosol. Ammonia:(acceptor) oxidoreductase (EC 1.7.99.1), no gene assigned.
- H2O + Hydroxylamine + 2 Q <-> Nitrite + 2 QH2 in the cytosol. hydroxylamine:ubiquinone oxidoreductase (EC 1.7.3.4), no gene assigned.
- 6 Reduced-ferredoxins + Nitrite <-> 6 Oxidized-ferredoxins + NH3 in the cytosol. RXN-1161, no gene assigned.
- 40 H2O + 40 ATP + N2 + 12 Reduced-ferredoxins <-> 40 ADP + 40 Phosphate + 2 NH3 + 26 H+ + 3 H2 + 12 Oxidized-ferredoxins in the cytosol. rxn41598_c (EC 1.18.6.2), no gene assigned.
- 2 Reducedferredoxin + 2 H+ <-> 2 Oxidizedferredoxin + H2 in the cytosol. (FeFe)-hydrogenase (EC 1.12.7.2, 1.12.99.-), encoded by thg:TCELL_1277 or barc:AOA65_1904 or cpo:COPRO5265_0933.
- 2 L-Glutamate + 2 Oxidizedferredoxin <-> Glutamine + 2-Oxoglutarate + 2 H+ + 2 Reducedferredoxin in the cytosol. Glutamate Synthase (Ferredoxin) (EC 1.4.7.1), no gene assigned.
- 10 2-Oxoglutarate + 10 L-Glutamine + 20 H+ + 7 Reducedferredoxin <-> 20 L-Glutamate + 7 Oxidizedferredoxin in the cytosol. L Glutamate Ferredoxin Oxidoreductase Transaminating, no gene assigned.
- ATP + L-Glutamate + ACP <-> PPi + AMP in the cytosol. rxn47701_c, no gene assigned.
- Histamine + ATP + L-Glutamate -> ADP + Phosphate + H+ in the cytosol. rxn40941_c (EC 6.3.2.18), no gene assigned.
- Glutamine + phosphoribulosylformimino-AICAR-phosphate -> H2O + L-Glutamate + H+ + imidazole acetol-phosphate + AICAR in the cytosol. Imidazole Glycerol Phosphate Synthase (EC 2.4.2.-, 4.2.1.19), no gene assigned.
- episterol ester, yeast-specific <-> imidazole acetol-phosphate + H2O in the cytosol. Imidazoleglycerol-phosphate dehydratase, no gene assigned.
- Protein asparagine + Oligosaccharide-PP-Dol <-> Glycoprotein with the oligosaccharide chain attached by N-glycosyl linkage to protein L-asparagine + Dolichyl diphosphate in the cytosol. Dolichyl-Diphosphooligosaccharide:Protein-L-Asparagine Oligopolysaccharidotransferase (EC 2.4.1.119, 2.4.99.18), encoded by nfn:NFRAN_1376.
- O2 + 2 Menaquinol <-> 2 mql7 + 2 H2O in the cytosol. menaquinol:O2 oxidoreductase (H+-transporting) (EC 1.10.3.12), encoded by blh:BaLi_c40520 or bmh:BMWSH_3389 or saca:FFV09_07210 or tvu:AB849_008550.
- Monocarboxylic acid amide + H2O <-> Carboxylic acid + NH3 in the cytosol. Monocarboxylic acid amide amidohydrolase (EC 3.5.1.4), encoded by lagg:B0E33_10030 or vei:Veis_0353.
- Adenylylselenate + ATP <-> 3'-Phosphoadenylylselenate + ADP + H+ in the cytosol. ATP:adenylylsulfate 3'-phosphotransferase (EC 2.7.1.25), encoded by pmob:HG718_01310 or lug:FPZ22_04235 or anc:GBB76_10480 or cfus:CYFUS_006199 or brk:CWS35_01960.
- [tRNA(Ile2)]-cytidine34 + ATP + L-Lysine <-> [tRNA(Ile2)]-lysidine34 + H2O + PPi + AMP in the cytosol. L-lysine:[tRNA(Ile2)]-cytidine34 ligase (AMP-forming) (EC 6.3.4.19), encoded by aft:BBF96_15210 or bbk:BARBAKC583_0167.
- H2O + ATP + Selenomethionine <-> Se-Adenosylselenomethionine + Phosphate + PPi + H+ in the cytosol. Atp:L-Selenomethione S-Adenosyltransferase (EC 2.5.1.6), encoded by bbk:BARBAKC583_1249.
- Vitamin K + NADH + H+ <-> Reduced Vitamin K + NAD in the cytosol. NADH:(quinone-acceptor) oxidoreductase (EC 1.6.5.2), encoded by dat:HRM2_16600 or mpw:MPR_3659 or esj:SJ05684_b55300.
- DNA 5'-phosphate + NAD <-> Nicotinamide ribonucleotide + DNA + AMP in the cytosol. (Deoxyribonucleotide)n:5'-phospho-(deoxyribonucleotide)m ligase (AMP-forming, NMN-forming) (EC 6.5.1.2), encoded by bbk:BARBAKC583_0937 or rum:CK1_05510.
- DNA 5'-phosphate + ATP <-> PPi + AMP + DNA in the cytosol. (Deoxyribonucleotide)n:5'-phospho-(deoxyribonucleotide)m ligase (AMP-forming) (EC 6.5.1.1), encoded by mgos:DIU38_016475 or mgos:DIU38_006105.
- H2O + Adenosine 3-5-bisphosphate -> Phosphate + AMP in the cytosol. 3'(2'),5'-BISPHOSPHATE-NUCLEOTIDASE-RXN (EC 3.1.3.7), encoded by dat:HRM2_10850.
- 5beta-Cholestane-3alpha,7alpha,26-triol + NAD <-> 3alpha,7alpha-Dihydroxy-5beta-cholestan-26-al + NADH + H+ in the cytosol. rxn03282 (EC 1.1.1.1), encoded by bqu:BQ05280.
- H2O + NAD + 3alpha,7alpha-Dihydroxy-5beta-cholestan-26-al <-> 3alpha,7alpha-Dihydroxy-5beta-cholestanate + NADH + 2 H+ in the cytosol. 3alpha,7alpha-Dihydroxy-5beta-cholestan-26-al:NAD+ oxidoreductase (EC 1.2.1.3), encoded by bbk:BARBAKC583_0289.
- NADPH + O2 + 2-Octaprenyl-6-methoxyphenol -> 2-Octaprenyl-6-methoxy-1,4-benzoquinone + H2O + NADP + ADP in the cytosol. R04989_c (EC 1.14.13.-), encoded by bbk:BARBAKC583_0816 or bbk:BARBAKC583_0092.
- 2-Propyn-1-al + H2O + NAD <-> Propynoate + NADH + 2 H+ in the cytosol. 2-Propyn-1-al:NAD+ oxidoreductase (EC 1.2.1.3), encoded by bbk:BARBAKC583_0289.
- NAD + Dihydrolipoamide <-> NADH + H+ + Lipoamide in the cytosol. Dihydrolipoamide Dehydrogenase (EC 1.8.1.4), encoded by bbk:BARBAKC583_0027 or bbk:BARBAKC583_0537.
- Pyruvate + H+ + Lipoamide -> CO2 + S-Acetyldihydrolipoamide in the cytosol. PYRUVATEDECARB-RXN (EC 1.2.4.1), encoded by bbk:BARBAKC583_0534 or bbk:BARBAKC583_0535.
- H+ + 3-Methyl-2-oxobutanoate + Lipoamide -> S-(2-Methylpropionyl)-dihydrolipoamide + CO2 in the cytosol. 3-Methyl-2-Oxobutanoate:Lipoamide Oxidoreductase(Decarboxylating And Acceptor-2-Methylpropanoylating) (EC 1.2.4.4), encoded by phm:PSMK_10410.
- 2-Oxo-3-methylvalerate + H+ + Lipoamide <-> S-(2-Methylbutanoyl)-dihydrolipoamide + CO2 in the cytosol. 2-oxoisovalerate dehydrogenase, putative / 3-methyl-2-oxobutanoate dehydrogenase, putative / branched-chain alpha-keto acid dehydrogenase E1 alpha subunit, putative (EC 1.2.4.4), encoded by phm:PSMK_10410.
- 4MOP + Lipoamide <-> S-(3-Methylbutanoyl)-dihydrolipoamide-E + CO2 in the cytosol. 4-Methyl-2-Oxopentanoate:[Dihydrolipoyllysine-Residue (2-Methylpropanoyl)Transferase] Lipoyllysine 2-Oxidoreductase (Decarboxylating, Acceptor-2-Methylpropanoylating) (EC 1.2.4.4), encoded by phm:PSMK_10410.
- tRNA(Sec) + ATP + L-Serine <-> L-Seryl-tRNA(Sec) + 2 ADP + PPi + AMP in the cytosol. L-serine:tRNASec ligase (AMP-forming) (EC 6.1.1.11), encoded by bbk:BARBAKC583_0519.
- N-Acetyl-beta-D-glucosamine + ATP <-> 2-acetamido-2-deoxy-1-O-phosphonato-alpha-D-glucopyranose + ADP + H+ in the cytosol. ATP:N-acetyl-D-glucosamine 1-phosphotransferase (EC 2.7.1.162), encoded by bbk:BARBAKC583_1355.
- Citrate <-> Isocitrate in the cytosol. Aconitate Hydratase, Glyoxysome (EC 4.2.1.3), encoded by hyf:DTO96_101282 or bbk:BARBAKC583_1282.
- Base Q + tRNA guanine <-> tRNA queuine + Guanine in the cytosol. tRNA-guanine:queuine tRNA-ribosyltransferase (EC 2.4.2.29), encoded by bbk:BARBAKC583_0741.
- H2S2O3 + O-Acetyl-L-serine + trdrd <-> Sulfite + Acetate + H+ + L-Cysteine + trdox in the cytosol. O3-Acetyl-L-serine acetate-lyase (adding hydrogen sulfide) (EC 2.5.1.47, 2.5.1.49), encoded by pfla:Pflav_073950 or thap:FNC98_15825.
- L-Cysteine + Dethiobiotin -> L-Alanine + 2 H+ + BIOT in the cytosol. biotin synthase (ala-L producing), no gene assigned.
- 0.005 ABEE + 0.005 Mn2+ + 0.005 Ca2+ + 0.005 BIOT + 0.005 PAN + 0.005 Pyridoxol + 0.005 Folate + 0.005 Nicotinamide + 0.005 Riboflavin + 0.005 Thiamin + 0.005 Co2+ + 0.005 Mg + 0.005 Na+ + 0.005 Fe2+ + 0.005 K+ + 0.005 Cl- + 0.005 Acetyl-CoA + 0.0005 CoA + 0.0005 FAD + 0.005 NAD + 0.005 NADH + 0.005 NADP + 0.005 NADPH + 0.005 ATP + 0.005 ADP + 0.5 Phosphate + 0.005 PPi + 0.005 GTP + 0.005 GDP -> Cofactor Pool in the cytosol. Cofactor Pool, no gene assigned.
- 2 S-Adenosyl-L-methionine + L-Cysteine + Dethiobiotin -> L-Alanine + 2 L-Methionine + BIOT + 2 Deoxyadenosine in the cytosol. biotin-synthase--ala-L-producing, no gene assigned.
- Deoxyadenosine + UTP <-> UDP + H+ + dAMP in the cytosol. rxn47121_c, no gene assigned.
- NADH + H+ + Oxidized glutathione <-> NAD + 2 GSH in the cytosol. glutathione-disulfide reductase (EC 1.8.1.7), encoded by bbk:BARBAKC583_0604.
- GSH + 2-(S-Glutathionyl)acetyl chloride <-> 2-(S-Glutathionyl)acetyl glutathione in the cytosol. 2-(S-Glutathionyl)acetyl chloride:glutathione R-transferase (EC 2.5.1.18), no gene assigned.
- PPi + 4--cytidine5-diphospho-2-C-methyl-D-erythritol -> 2-C-methyl-D-erythritol4-phosphate + ADP + CTP in the cytosol. CTP: 2-C-Methyl-D-erythritol 4-phosphate cytidylyltransferase (EC 2.7.7.60), encoded by bbk:BARBAKC583_0540.
- tRNA precursor + ATP + 2 CTP <-> tRNA with a 3' CCA end + 3 PPi in the cytosol. CTP,CTP,ATP:tRNA cytidylyl,cytidylyl,adenylyltransferase (EC 2.7.7.72), encoded by mes:Meso_2176.
- tRNA with a 3' CC + ATP <-> PPi + H+ + tRNA with a 3' CCA end in the cytosol. ATP:tRNA adenylyltransferase (EC 2.7.7.72), encoded by mes:Meso_2176.
- CTP + tRNA precursor <-> tRNA with a 3' cytidine + PPi in the cytosol. CTP:tRNA cytidylyltransferase (EC 2.7.7.72), encoded by mes:Meso_2176.
- CTP + tRNA with a 3' cytidine <-> tRNA with a 3' CC + PPi + H+ in the cytosol. CTP:tRNA cytidylyltransferase (EC 2.7.7.72), encoded by mes:Meso_2176.
- 0.5 CTP + 0.5 UTP + 2 ATP + 0.5 GTP + H2O -> RNA transcription + 2 ADP + 2 Phosphate + PPi in the cytosol. RNA transcription, no gene assigned.
- 4-Carboxy-4-hydroxy-2-oxoadipate <-> 4-Carboxy-2-oxo-3-hexenedioate + H2O in the cytosol. 4-Carboxy-4-hydroxy-2-oxoadipate hydro-lyase (EC 4.2.1.80), encoded by ebw:BWG_0239.
- 2 K+ [extracellular] + 3 Na+ [extracellular] + H2O [extracellular] + ATP [cytosol] <-> 2 K+ [cytosol] + 3 Na+ [cytosol] + ADP [cytosol] + Phosphate [cytosol] + H+ [cytosol]. Sodium Pump (EC 3.6.3.9, 7.2.2.l), no gene assigned.
- H2O <-> 1,2-diacyl-sn-glycerol 3-phosphate in the cytosol. glycoprotein-phosphatidylinositol phosphatidohydrolase (EC 3.1.4.50), no gene assigned.
- 1-Acyl-sn-glycerol 3-phosphate + Acyl-[acyl-carrier protein] <-> ACP + 1,2-diacyl-sn-glycerol 3-phosphate in the cytosol. acyl-ACP:1-acyl-sn-glycerol-3-phosphate 2-O-acyltransferase (EC 2.3.1.51), encoded by bbk:BARBAKC583_0043.
- Glycerol-3-phosphate + Acyl-[acyl-carrier protein] <-> 1-Acyl-sn-glycerol 3-phosphate + ACP in the cytosol. acyl-ACP:sn-glycerol-3-phosphate 1-O-acyltransferase (EC 2.3.1.15), encoded by bbk:BARBAKC583_0841 or bbk:BARBAKC583_0637.
- ATP + L-Threonine + ACP <-> PPi + AMP in the cytosol. rxn43204_c, no gene assigned.
- 18 H+ + 15 Butyryl-ACP + 4 Malonyl-acyl-carrierprotein- <-> 4 CO2 + 4 3-Oxohexanoyl-[acp] + 15 ACP in the cytosol. Butyryl [Acyl Carrier Protein] Malonyl [Acyl Carrier Protein] C Acyltransferase Decarboxylating, no gene assigned.
- 14 NADPH + 13 H+ + Acetoacetyl-ACP + 7 Malonyl-acyl-carrierprotein- <-> Octadecynoyl-ACP + 8 H2O + 14 NADP + 7 CO2 + 7 ACP in the cytosol. Fatty acid biosynthesis (n-C18:2), no gene assigned.
- Decanoate + ATP + ACP <-> PPi + AMP in the cytosol. rxn42635_c, no gene assigned.
- H2O + Octadecynoyl-ACP <-> octadecadienoate (n-C18:2) + ACP in the cytosol. fatty-acyl-ACP hydrolase, no gene assigned.
- H2O + 0.005 Lecithin <-> 0.27 Palmitate + 0.5 Glycerophosphocholine + 0.05 ocdca + 0.02 Decanoate + 0.06 ddca + 0.1 Myristic acid + 0.17 hexadecenoate + 0.24 octadecenoate + 0.09 octadecadienoate (n-C18:2) in the cytosol. phospholipase B (phosphatidylcholine), yeast-specific, no gene assigned.
- H2O + 0.01 episterol ester, yeast-specific <-> H+ + 0.02 Palmitate + 0.03 ocdca + 0.015 Myristic acid + 0.01 Episterol + 0.655 hexadecenoate + 0.01 hexacosanoate + 0.27 octadecenoate in the cytosol. Episterol Ester Hydrolase, Yeast-Specific (Extracellular), no gene assigned.
- 2-octadecanoyl-sn-glycerol 3-phosphate + H2O <-> ocdca + 2 H+ + Glycerol-3-phosphate in the cytosol. Lysophospholipase L2 (2-acylglycerophosphotidate, n-C18:0) (EC 3.1.1.5), no gene assigned.
- H2O + 1-tetradecanoyl-sn-glycerol 3-phosphate <-> H+ + Glycerol-3-phosphate + Myristic acid in the cytosol. Lysophospholipase L1 (2-acylglycerophosphotidate, n-C14:0) (periplasm) (EC 3.1.1.5), no gene assigned.
- CDP-1,2-ditetradecanoylglycerol + Glycerol-3-phosphate <-> Phosphatidylglycerophosphate ditetradecanoyl + CMP in the cytosol. Phosphatidylglycerol synthase (n-C14:0) (EC 2.7.8.5), no gene assigned.
- 0.005 Phosphatidylglycerophosphate ditetradecanoyl + 0.005 Phosphatidylglycerophosphate dihexadecanoyl + 0.005 Phosphatidylglycerol dioctadecanoyl + 0.005 Diglucosyl-1,2 dipalmitoylglycerol + 0.005 Diglucosyl-1,2 dimyristoylglycerol + 0.005 Monoglucosyl-1,2 dipalmitoylglycerol + 0.005 Monoglucosyl-1,2 dimyristoylglycerol -> Lipid in the cytosol. Lipid composition, no gene assigned.
- CDP-1,2-dihexadecanoylglycerol + Glycerol-3-phosphate <-> Phosphatidylglycerophosphate dihexadecanoyl + CMP in the cytosol. Phosphatidylglycerol synthase (n-C16:0) (EC 2.7.8.5), no gene assigned.
- 1,2-ditetradecanoyl-sn-glycerol 3-phosphate + H2O <-> 1-tetradecanoyl-sn-glycerol 3-phosphate + 2 H+ + Myristic acid in the cytosol. Phospholipase A2 (phosphatidate, n-C14:0) (periplasm) (EC 3.1.1.4), no gene assigned.
- 1,2-dioctadecanoyl-sn-glycerol 3-phosphate + H2O <-> H+ + ocdca + 2-octadecanoyl-sn-glycerol 3-phosphate in the cytosol. Phospholipase A1 (phosphatidate, n-C18:0) (periplasm) (EC 3.1.1.32), no gene assigned.
- 13 NADPH + Acetyl-CoA + 19 H+ + 7 Malonyl-CoA <-> hexadecenoate + 6 H2O + 13 NADP + 8 CoA + 7 CO2 in the cytosol. b-ketoacyl synthetase (n-C16:1), no gene assigned.
- 15 NADPH + Acetyl-CoA + 22 H+ + 8 Malonyl-CoA <-> octadecenoate + 7 H2O + 15 NADP + 9 CoA + 8 CO2 in the cytosol. b-ketoacyl synthetase (n-C18:1), no gene assigned.
- 8 H2O + ATP + 8 NAD + 9 CoA + 7 FAD + octadecenoate <-> 8 NADH + PPi + AMP + 9 Acetyl-CoA + 9 H+ + 7 FADH2 in the cytosol. Fatty acid oxidation (octadecenoate), no gene assigned.
- Carboxybiotin-carboxyl-carrier protein + Acetyl-CoA <-> Malonyl-CoA + Holo-[carboxylase] in the cytosol. Acetyl-Coa Carboxylase (Biotin-Dependent) (EC 6.4.1.2), encoded by bbk:BARBAKC583_0040 or bbk:BARBAKC583_1351.
- ATP + H2CO3 + Holo-[carboxylase] <-> ADP + Phosphate + H+ + Carboxybiotin-carboxyl-carrier protein in the cytosol. biotin carboxylase (EC 6.3.4.14), encoded by bbk:BARBAKC583_0761.
- 6 NADH + PPi + AMP + 7 Acetyl-CoA + 7 H+ + 6 FADH2 -> Myristic acid + 6 H2O + ATP + 6 NAD + 7 CoA + 6 FAD in the cytosol. Fatty acid oxidation (tetradecanoate), no gene assigned.
- 8 NADH + PPi + AMP + 9 Acetyl-CoA + 9 H+ + 8 FADH2 -> 8 H2O + ATP + 8 NAD + 9 CoA + 8 FAD + ocdca in the cytosol. Fatty acid oxidation (octadecanoate), no gene assigned.
- 30 UDP-N-acetyl-D-galactosamine + 30 H2O + 30 UDP-glucose <-> tcam + 30 UDP + 60 H+ + 30 UMP in the cytosol. Minor Teichoic Acid Synthesis (N=30), no gene assigned.
- H2O + 30 UDP-glucose + 30 UDP-N-acetyl-D-galactosamine <-> 30 UDP + 30 H+ + 30 UMP + tcam in the cytosol. TECA4S, no gene assigned.
- dATP + 0.5 dCTP + TTP + 0.5 dGTP + 4 ATP + H2O -> DNA replication + 4 ADP + 4 Phosphate + PPi in the cytosol. DNA replication, no gene assigned.
- <-> ATP + ADP in the cytosol. Trans-Rxn4Lz-6924.Cd, no gene assigned.
- 1,2-Diacyl-sn-glycerol ditetradecanoyl + UDP-glucose <-> Monoglucosyl-1,2 dimyristoylglycerol + UDP in the cytosol. myristoyl-UDP-glucosyltransferase (monoglucosyl), no gene assigned.
- UDP-glucose + Monoglucosyl-1,2 dimyristoylglycerol <-> Diglucosyl-1,2 dimyristoylglycerol + UDP in the cytosol. myristoyl-UDP-glucosyltransferase (diglucosyl), no gene assigned.
- ATP + 1,2-Diacyl-sn-glycerol ditetradecanoyl <-> ADP + 1,2-ditetradecanoyl-sn-glycerol 3-phosphate in the cytosol. diacylglycerol kinase (n-C14:0) (EC 2.7.1.107), no gene assigned.
- CDP-1,2-ditetradecanoylglycerol + H2O <-> CMP + H+ + 1,2-ditetradecanoyl-sn-glycerol 3-phosphate in the cytosol. CDP-Diacylglycerol pyrophostatase (n-C14:0) (EC 3.6.1.26), no gene assigned.
- H+ + 5 PRPP + 3 Quinolinate -> 6 PPi + 13 CO + 3 Nicotinate ribonucleotide in the cytosol. Nicotinate Nucleotide Pyrophosphate Phosphoribosyltransferase Carboxylating, no gene assigned.
- Dihydromonacolin L -> 11 NADPH + S-Adenosyl-L-methionine + Acetyl-CoA + 10 H+ + 8 Malonyl-CoA in the cytosol. acyl-CoA:malonyl-CoA C-acyltransferase (decarboxylating, oxoacyl- (EC 2.3.1.161), no gene assigned.
- S-Adenosyl-L-methionine + rRNA <-> rRNA containing N2-methylguanine + S-Adenosyl-homocysteine in the cytosol. S-adenosyl-L-methionine:rRNA (guanine-N2-)-methyltransferase (EC 2.1.1.171, 2.1.1.172, 2.1.1.173), encoded by hay:C3V42_07370 or rrs:RoseRS_3753 or asp:AOR13_1516 or macr:BHM04_11370 or dsf:UWK_00711 or bbk:BARBAKC583_1209 or bbk:BARBAKC583_1259.
- tRNA guanine + S-Adenosyl-L-methionine <-> tRNA containing N1-methylguanine + S-Adenosyl-homocysteine + H+ in the cytosol. S-Adenosyl-L-methionine:tRNA (guanine-N1-)-methyltransferase, encoded by bbk:BARBAKC583_0086.
- Cobalt-precorrin 6B + 2 S-Adenosyl-L-methionine <-> Cobalt-precorrin 8 + CO2 + 2 S-Adenosyl-homocysteine + H+ in the cytosol. precorrin-6Y C5,15-methyltransferase (decarboxylating) (EC 2.1.1.132), encoded by pbq:C3V37_02295.
- 3 S-Adenosyl-L-methionine + Glycine <-> BET + 3 S-Adenosyl-homocysteine + 3 H+ in the cytosol. Glycine/Sarcosine/Dimethylglycine N-Methyltransferase (EC 2.1.1.162), no gene assigned.
- 2 H2O + 2 Urea -> 2 CO2 + 3 NH3 in the cytosol. Urea Amidohydrolase, no gene assigned.
- NADH + H+ -> 2 NAD in the cytosol. mycothiol:NAD(P)+ oxidoreductase (EC 1.8.1.15), no gene assigned.
- L-Serine + 0.01 CDP-diacylglycerol <-> CMP + H+ + 0.01 ps_BS in the cytosol. Phosphatidylserine Synthase, Yeast-Specific, no gene assigned.
- L-Glutamine + Chorismate -> Pyruvate + L-Glutamate + H+ + ABEE in the cytosol. para-aminobenzoate synthetase component II, no gene assigned.
- 2 Choline + O2 -> 2 Betaine aldehyde + 2 H2O in the cytosol. Choline:oxygen 1-oxidoreductase (EC 1.1.3.17), no gene assigned.
- 3-Hydroxyisovaleryl-CoA <-> H2O + Tiglyl-CoA in the cytosol. 3-hydroxyisovaleryl-CoA hydratase, no gene assigned.
- Cadaverine <-> Lupanine in the cytosol. rxn12071, no gene assigned.
- L-Inositol + CDP-1,2-dihexadecanoylglycerol <-> CMP + H+ + 1-Phosphatidyl-myo-inositol in the cytosol. CDP diacylglycerol inositon 3-phosphatidyltransferase, no gene assigned.
- H2O + 1-Phosphatidyl-myo-inositol <-> H+ + Inositol 1-phosphate + 1,2-Diacyl-sn-glycerol dihexadecanoyl in the cytosol. phospholipase C, no gene assigned.
- 1,2-Diacyl-sn-glycerol dihexadecanoyl + UDP-glucose <-> UDP + Monoglucosyl-1,2 dipalmitoylglycerol in the cytosol. palmitoyl-UDP-glucosyltransferase (monoglucosyl), no gene assigned.
- Monoglucosyl-1,2 dipalmitoylglycerol + UDP-glucose <-> Diglucosyl-1,2 dipalmitoylglycerol + UDP in the cytosol. palmitoyl-UDP-glucosyltransferase (diglucosyl), no gene assigned.
- 2 Phosphatidylglycerol dioctadecanoyl <-> cardiolipin tetraoctadecanoyl + Glycerol in the cytosol. cardiolipin synthase (periplasmic, n-C18:0), no gene assigned.
- cardiolipin tetraoctadecanoyl + H2O <-> 1,2-dioctadecanoyl-sn-glycerol 3-phosphate + Phosphatidylglycerol dioctadecanoyl in the cytosol. cardiolipin hydrolase (periplasm, n-C18:0), no gene assigned.